De Novo Triacylglycerol Biosynthesis TG(18:3(6Z,9Z,12Z)/20:4(8Z,11Z,14Z,17Z)/22:2(13Z,16Z)) (SMP0091032, PW092052)

Organism: Rattus norvegicus
Category: Metabolic

Summary:
A triglyceride (TG, triacylglycerol, TAG, or triacylglyceride) is an ester derived from glycerol and three fatty acids. Triglycerides are the main constituents of body fat in humans and other animals, as well as vegetable fat. They are also present in the blood to enable the bidirectional transference of adipose fat and blood glucose from the liver, and are a major component of human skin oils (Wikipedia). De novo biosynthesis of triglycerides is also known as the phosphatidic acid pathway, and it is mainly associated with the liver and adipose tissue. All membrane-localized enzymes are coloured dark green in the image. First, dihydroxyacetone phosphate (or glycerone phosphate) from glycolysis is used by the cytosolic enzyme glycerol-3-phosphate dehydrogenase [NAD(+)] to synthesize sn-glycerol 3-phosphate. Second, the mitochondrial outer membrane enzyme glycerol-3-phosphate acyltransferase esterifies an acyl-group to the sn-1 position of sn-glycerol 3-phosphate to form 1-acyl-sn-glycerol 3-phosphate (lysophosphatidic acid or LPA). The next three steps are localized to the endoplasmic reticulum membrane. The enzyme 1-acyl-sn-glycerol-3-phosphate acyltransferase converts LPA into phosphatidic acid (1,2-diacyl-sn-glycerol 3-phosphate) by esterifying an acyl-group to the sn-2 position of the glycerol backbone. Next, magnesium-dependent phosphatidate phosphatase catalyzes the conversion of phosphatidic acid into diacylglycerol. Last, the enzyme diacylglycerol O-acyltransferase synthesizes triacylglycerol from diacylglycerol and a fatty acyl-CoA.

Proteins:
Glycerol-3-phosphate dehydrogenase [NAD(+)] (Gpd1l, D3ZAP9); Glycerol-3-phosphate acyltransferase 2, mitochondrial (Gpat2, D3ZI76); 1-acylglycerol-3-phosphate O-acyltransferase 1; Lipin 2; Diacylglycerol O-acyltransferase 1 (Dgat1, Q9ERM3)

Metabolites:
Coenzyme A; DG(18:3(6Z,9Z,12Z)/20:4(8Z,11Z,14Z,17Z)/0:0); Dihydroxyacetone phosphate; Docosadienoyl-CoA; Eicosatetraenoyl-CoA; Glycerol 3-phosphate; Hydrogen Ion; LPA(18:3(6Z,9Z,12Z)/0:0); NAD; NADH; PA(18:3(6Z,9Z,12Z)/20:4(8Z,11Z,14Z,17Z)); Phosphate; TG(18:3(6Z,9Z,12Z)/20:4(8Z,11Z,14Z,17Z)/22:2(13Z,16Z)); Water; gamma-Linolenoyl-CoA

Reactions and transport:
1. NADH + Dihydroxyacetone phosphate + Hydrogen Ion => NAD + Glycerol 3-phosphate; enzyme: Glycerol-3-phosphate dehydrogenase [NAD(+)], cytoplasmic (Gpd1l)
2. gamma-Linolenoyl-CoA + Glycerol 3-phosphate => Coenzyme A + LPA(18:3(6Z,9Z,12Z)/0:0); enzyme: Glycerol-3-phosphate acyltransferase 2, mitochondrial (Gpat2)
3. Transport: LPA(18:3(6Z,9Z,12Z)/0:0) [Mitochondrial Outer Membrane] => LPA(18:3(6Z,9Z,12Z)/0:0) [Endoplasmic Reticulum Membrane]
4. LPA(18:3(6Z,9Z,12Z)/0:0) + Eicosatetraenoyl-CoA => Coenzyme A + PA(18:3(6Z,9Z,12Z)/20:4(8Z,11Z,14Z,17Z)); enzyme: 1-acylglycerol-3-phosphate O-acyltransferase 1
5. Water + PA(18:3(6Z,9Z,12Z)/20:4(8Z,11Z,14Z,17Z)) => Phosphate + DG(18:3(6Z,9Z,12Z)/20:4(8Z,11Z,14Z,17Z)/0:0); enzyme: Lipin 2
6. Docosadienoyl-CoA + DG(18:3(6Z,9Z,12Z)/20:4(8Z,11Z,14Z,17Z)/0:0) => Coenzyme A + TG(18:3(6Z,9Z,12Z)/20:4(8Z,11Z,14Z,17Z)/22:2(13Z,16Z)); enzyme: Diacylglycerol O-acyltransferase (Dgat1)

Linked pathways:
Glycolysis via Dihydroxyacetone phosphate